GCA_000026225.1 (dienerlab/2026_strain_course): paraoxon degradation
Organism: an organism or community that the file does not name
3 reactions and 1 gene.

1. rxn03721 (rxn03721_c0), EC 3.1.8.1
   H2O + DNTP ⇌ H+ + PNP + DETP  (cytosol)
   Genes: CU928158_2_3447

2. rxn03837 (rxn03837_c0), EC 3.1.8.1
   H2O + Paraoxon ⇌ H+ + PNP + Diethylphosphoric acid  (cytosol)
   Genes: CU928158_2_3447

3. rxn11584 (rxn11584_c0), EC 3.1.8.1
   H2O + Aryl dialkyl phosphate ⇌ H+ + Phenol + Dialkyl phosphate  (cytosol)
   Genes: CU928158_2_3447